pair7_40-310REF (csiro/PLUM): Glycerolipid metabolism
Organism: Pseudomonas aeruginosa PAO1
5 reactions.
The model file names no subsystems; reactions are grouped by the subsystem or pathway that their identifiers have in BiGG, VMH, KEGG or MetaCyc, so a group may be only a fragment of its pathway.

reaction | equation | compartment | EC | gene rule | PMID
Sulfolipid 2'-O-acyltransferase (2'-18:3(5,9,12,15)/18:1(11Z)/16:0) | Coniferonyl-coa + Sulfoquinovosyldiacylglycerol (1-(11Z)-octadecenoyl,2-hexadecanoyl, 18:1(11Z)/16:0) → 2'-O-all-cis-5,9,12,15-octadecatetraenoyl-sulfoquinovosyldiacylglycerol (2'-18:4(5,9,12,15)/18:1(11Z)/16:0) + Coenzyme A | cytosol | - | - | -
Phospholipid: diacylglycerol acyltransferase (18:1(9Z)) | 1,2-Diacyl-sn-glycerol (1-hexadecanoyl,2-(11Z)-octadecenoyl, 16:0/18:1(11Z)) + 1-octadecanoyl,2-(9Z)-octadecenoyl-sn-glycerol 3-phosphate → Triacylglycerol (16:0/18:1(11Z)/18:1(9Z)) + 1-octadecanoyl-sn-glycerol 3-phosphate | cytosol | - | - | -
Phospholipid: diacylglycerol acyltransferase (18:1(9Z)) | 1,2-Diacyl-sn-glycerol (1-(11Z)-octadecenoyl,2-(9Z)-octadecenoyl, 18:1(11Z)/18:1(9Z)) + 1,2-di-(9Z)-octadecenoyl-sn-glycerol 3-phosphate → 1-octadec-9-enoyl-sn-glycerol 3-phosphate + Triacylglycerol (18:1(11Z)/18:1(9Z)/18:1(9Z)) | cytosol | - | - | -
Phospholipid: diacylglycerol acyltransferase (18:1(11Z)) | 1-hexadecanoyl,2-(11Z)-octadecenoyl-sn-glycerol 3-phosphate + 1,2-Diacyl-sn-glycerol (1-(11Z)-octadecenoyl,2-(9Z)-octadecenoyl, 18:1(11Z)/18:1(9Z)) → 1-hexadecanoyl-sn-glycerol 3-phosphate + Triacylglycerol (18:1(11Z)/18:1(9Z)/18:1(11Z)) | cytosol | - | - | -
Triacylglycerol acylhydrolase (18:1(11Z)/18:1(9Z)/18:1(11Z)) | H2O + Triacylglycerol (18:1(11Z)/18:1(9Z)/18:1(11Z)) → 1,2-Diacyl-sn-glycerol (1-(11Z)-octadecenoyl,2-(9Z)-octadecenoyl, 18:1(11Z)/18:1(9Z)) + H+ + Octadecenoate (n-C18:1) | cytosol | - | - | -